Carnitine shuttle (endoplasmic reticular) in Homo sapiens
Subsystem of blankName (QuantitativeBiology/ai-hackathon-humangem), a genome-scale metabolic model of Homo sapiens. It holds 131 reactions and 7 genes.

reaction | equation | compartment | EC | gene rule | PMID
Acetyl-CoA:carnitine O-acetyltransferase | CoA + O-acetylcarnitine <=> acetyl-CoA + L-carnitine | endoplasmic reticulum | 2.3.1.7 | CRAT | 14598172, 2351134, 6361812, 8132483
MAR02778 | L-carnitine [cytosol] + O-acetylcarnitine [endoplasmic reticulum] <=> L-carnitine [endoplasmic reticulum] + O-acetylcarnitine [cytosol] | several | - | SLC22A5 | 14598172, 18406340, 6361812, 8132483, 1735445, 1988962, 2351134, 2355017, 7892212
MAR02783 | L-carnitine [cytosol] + malonyl-carnitine [endoplasmic reticulum] <=> L-carnitine [endoplasmic reticulum] + malonyl-carnitine [cytosol] | several | - | SLC25A20 or SLC25A29 | 14598172, 18406340, 6361812, 8132483, 1735445, 1988962, 2351134, 2355017, 7892212
palmitoyl-CoA:L-carnitine O-palmitoyltransferase | CoA + malonyl-carnitine <=> L-carnitine + malonyl-CoA | endoplasmic reticulum | 2.3.1.7 | CRAT | 1735445, 1988962, 2355017, 6361812, 7892212
MAR02787 | dodecanoylcarnitine [endoplasmic reticulum] + L-carnitine [cytosol] <=> dodecanoylcarnitine [cytosol] + L-carnitine [endoplasmic reticulum] | several | - | SLC22A5 | -
MAR02788 | CoA + dodecanoylcarnitine <=> lauroyl-CoA + L-carnitine | endoplasmic reticulum | 2.3.1.7 | CRAT | -
MAR02789 | L-carnitine [cytosol] + tridecanoylcarnitine [endoplasmic reticulum] <=> L-carnitine [endoplasmic reticulum] + tridecanoylcarnitine [cytosol] | several | - | SLC22A5 | -
MAR02790 | CoA + tridecanoylcarnitine <=> L-carnitine + tridecanoyl-CoA | endoplasmic reticulum | 2.3.1.7 | CRAT | -
MAR02791 | L-carnitine [cytosol] + tetradecanoylcarnitine [endoplasmic reticulum] <=> L-carnitine [endoplasmic reticulum] + tetradecanoylcarnitine [cytosol] | several | - | SLC22A5 | -
MAR02792 | CoA + tetradecanoylcarnitine <=> L-carnitine + myristoyl-CoA | endoplasmic reticulum | 2.3.1.7 | CRAT | -
MAR02793 | L-carnitine [cytosol] + tetradecenoylcarnitine(5) [endoplasmic reticulum] <=> L-carnitine [endoplasmic reticulum] + tetradecenoylcarnitine(5) [cytosol] | several | - | SLC22A5 | -
MAR02794 | (9E)-tetradecenoyl-CoA + L-carnitine <=> CoA + tetradecenoylcarnitine(5) | endoplasmic reticulum | 2.3.1.7 | CRAT | -
MAR02795 | L-carnitine [cytosol] + tetradecenoylcarnitine(7) [endoplasmic reticulum] <=> L-carnitine [endoplasmic reticulum] + tetradecenoylcarnitine(7) [cytosol] | several | - | SLC22A5 | -
MAR02796 | (7Z)-tetradecenoyl-CoA + L-carnitine <=> CoA + tetradecenoylcarnitine(7) | endoplasmic reticulum | 2.3.1.7 | CRAT | -
MAR02797 | L-carnitine [cytosol] + tetradecenoylcarnitine(9) [endoplasmic reticulum] <=> L-carnitine [endoplasmic reticulum] + tetradecenoylcarnitine(9) [cytosol] | several | - | SLC22A5 | -
MAR02798 | 5-tetradecenoyl-CoA + L-carnitine <=> CoA + tetradecenoylcarnitine(9) | endoplasmic reticulum | 2.3.1.7 | CRAT | -
MAR02799 | L-carnitine [cytosol] + pentadecanoylcarnitine [endoplasmic reticulum] <=> L-carnitine [endoplasmic reticulum] + pentadecanoylcarnitine [cytosol] | several | - | SLC22A5 | -
MAR02800 | CoA + pentadecanoylcarnitine <=> L-carnitine + pentadecanoyl-CoA | endoplasmic reticulum | 2.3.1.7 | CRAT | -
MAR02801 | L-carnitine [cytosol] + L-palmitoylcarnitine [endoplasmic reticulum] <=> L-carnitine [endoplasmic reticulum] + L-palmitoylcarnitine [cytosol] | several | - | SLC22A5 | 14598172, 18406340, 6361812, 8132483, 1735445, 1988962, 2351134, 2355017, 7892212, 9399886
palmitoyl-CoA:L-carnitine O-palmitoyltransferase | CoA + L-palmitoylcarnitine <=> L-carnitine + palmitoyl-CoA | endoplasmic reticulum | 2.3.1.7 | CRAT | 1735445, 1988962, 2355017, 6361812, 7892212, 7711730
MAR02805 | hexadecenoylcarnitine(9) [endoplasmic reticulum] + L-carnitine [cytosol] <=> hexadecenoylcarnitine(9) [cytosol] + L-carnitine [endoplasmic reticulum] | several | - | SLC22A5 | -
MAR02806 | 7-hexadecenoyl-CoA + L-carnitine <=> CoA + hexadecenoylcarnitine(9) | endoplasmic reticulum | 2.3.1.7 | CRAT | -
MAR02807 | L-carnitine [cytosol] + palmitoleoyl-carnitine [endoplasmic reticulum] <=> L-carnitine [endoplasmic reticulum] + palmitoleoyl-carnitine [cytosol] | several | - | SLC22A5 | 14598172, 18406340, 6361812, 8132483, 1735445, 1988962, 2351134, 2355017, 7892212
palmitoyl-CoA:L-carnitine O-palmitoyltransferase | CoA + palmitoleoyl-carnitine <=> L-carnitine + palmitoleoyl-CoA | endoplasmic reticulum | 2.3.1.7 | CRAT | 1735445, 1988962, 2355017, 6361812, 7892212
MAR02811 | heptadecanoylcarnitine [endoplasmic reticulum] + L-carnitine [cytosol] <=> heptadecanoylcarnitine [cytosol] + L-carnitine [endoplasmic reticulum] | several | - | SLC22A5 | -
MAR02812 | CoA + heptadecanoylcarnitine <=> heptadecanoyl-CoA + L-carnitine | endoplasmic reticulum | 2.3.1.7 | CRAT | -
MAR02813 | heptadecenoylcarnitine(7) [endoplasmic reticulum] + L-carnitine [cytosol] <=> heptadecenoylcarnitine(7) [cytosol] + L-carnitine [endoplasmic reticulum] | several | - | SLC22A5 | -
MAR02814 | (10Z)-heptadecenoyl-CoA + L-carnitine <=> CoA + heptadecenoylcarnitine(7) | endoplasmic reticulum | 2.3.1.7 | CRAT | -
MAR02815 | heptadecenoylcarnitine(8) [endoplasmic reticulum] + L-carnitine [cytosol] <=> heptadecenoylcarnitine(8) [cytosol] + L-carnitine [endoplasmic reticulum] | several | - | SLC22A5 | -
MAR02816 | 9-heptadecenoyl-CoA + L-carnitine <=> CoA + heptadecenoylcarnitine(8) | endoplasmic reticulum | 2.3.1.7 | CRAT | -
MAR02817 | L-carnitine [cytosol] + stearoylcarnitine [endoplasmic reticulum] <=> L-carnitine [endoplasmic reticulum] + stearoylcarnitine [cytosol] | several | - | SLC22A5 | -
MAR02819 | CoA + stearoylcarnitine <=> L-carnitine + stearoyl-CoA | endoplasmic reticulum | 2.3.1.7 | CRAT | -
MAR02821 | L-carnitine [cytosol] + octadecenoylcarnitine(5) [endoplasmic reticulum] <=> L-carnitine [endoplasmic reticulum] + octadecenoylcarnitine(5) [cytosol] | several | - | SLC22A5 | -
MAR02822 | (13Z)-octadecenoyl-CoA + L-carnitine <=> CoA + octadecenoylcarnitine(5) | endoplasmic reticulum | 2.3.1.7 | CRAT | -
MAR02823 | L-carnitine [cytosol] + octadecenoylcarnitine(7) [endoplasmic reticulum] <=> L-carnitine [endoplasmic reticulum] + octadecenoylcarnitine(7) [cytosol] | several | - | SLC22A5 | -
MAR02824 | CoA + octadecenoylcarnitine(7) <=> cis-vaccenoyl-CoA + L-carnitine | endoplasmic reticulum | 2.3.1.7 | CRAT | -
MAR02825 | L-carnitine [endoplasmic reticulum] + L-oleoylcarnitine [cytosol] => L-carnitine [cytosol] + L-oleoylcarnitine [endoplasmic reticulum] | several | - | SLC22A5 | 14598172, 18406340, 6361812, 8132483, 1735445, 1988962, 2351134, 2355017, 7892212
MAR02831 | L-carnitine [cytosol] + octadecenoylcarnitine(11) [endoplasmic reticulum] <=> L-carnitine [endoplasmic reticulum] + octadecenoylcarnitine(11) [cytosol] | several | - | SLC22A5 | -
MAR02827 | CoA + L-oleoylcarnitine <=> L-carnitine + oleoyl-CoA | endoplasmic reticulum | 2.3.1.7 | CRAT | 1735445, 1988962, 2355017, 6361812, 7892212
MAR02829 | (9E)-octadecenoylcarnitine [cytosol] + L-carnitine [endoplasmic reticulum] => (9E)-octadecenoylcarnitine [endoplasmic reticulum] + L-carnitine [cytosol] | several | - | SLC22A5 | -
MAR02830 | (9E)-octadecenoylcarnitine + CoA => (9E)-octadecenoyl-CoA + L-carnitine | endoplasmic reticulum | 2.3.1.7 | CRAT | -
MAR02832 | (7Z)-octadecenoyl-CoA + L-carnitine <=> CoA + octadecenoylcarnitine(11) | endoplasmic reticulum | 2.3.1.7 | CRAT | -
MAR02833 | (6Z,9Z)-octadecadienoylcarnitine [cytosol] + L-carnitine [endoplasmic reticulum] => (6Z,9Z)-octadecadienoylcarnitine [endoplasmic reticulum] + L-carnitine [cytosol] | several | - | SLC22A5 | -
MAR02834 | (6Z,9Z)-octadecadienoylcarnitine + CoA => (6Z,9Z)-octadecadienoyl-CoA + L-carnitine | endoplasmic reticulum | 2.3.1.7 | CRAT | -
MAR02835 | L-carnitine [cytosol] + nonadecanoylcarnitine [endoplasmic reticulum] <=> L-carnitine [endoplasmic reticulum] + nonadecanoylcarnitine [cytosol] | several | - | SLC22A5 | -
MAR02836 | CoA + nonadecanoylcarnitine <=> L-carnitine + nonadecanoyl-CoA | endoplasmic reticulum | 2.3.1.7 | CRAT | -
MAR02837 | eicosanoylcarnitine [endoplasmic reticulum] + L-carnitine [cytosol] <=> eicosanoylcarnitine [cytosol] + L-carnitine [endoplasmic reticulum] | several | - | SLC22A5 | -
MAR02838 | CoA + eicosanoylcarnitine <=> eicosanoyl-CoA + L-carnitine | endoplasmic reticulum | 2.3.1.7 | CRAT | -
MAR02839 | eicosenoylcarnitine(9) [endoplasmic reticulum] + L-carnitine [cytosol] <=> eicosenoylcarnitine(9) [cytosol] + L-carnitine [endoplasmic reticulum] | several | - | SLC22A5 | -
MAR02840 | (11Z)-eicosenoyl-CoA + L-carnitine <=> CoA + eicosenoylcarnitine(9) | endoplasmic reticulum | 2.3.1.7 | CRAT | -
MAR02841 | eicosenoylcarnitine(11) [endoplasmic reticulum] + L-carnitine [cytosol] <=> eicosenoylcarnitine(11) [cytosol] + L-carnitine [endoplasmic reticulum] | several | - | SLC22A5 | -
MAR02842 | 9-eicosenoyl-CoA + L-carnitine <=> CoA + eicosenoylcarnitine(11) | endoplasmic reticulum | 2.3.1.7 | CRAT | -
MAR02843 | eicosenoylcarnitine(7) [endoplasmic reticulum] + L-carnitine [cytosol] <=> eicosenoylcarnitine(7) [cytosol] + L-carnitine [endoplasmic reticulum] | several | - | SLC22A5 | -
MAR02844 | (13Z)-eicosenoyl-CoA + L-carnitine <=> CoA + eicosenoylcarnitine(7) | endoplasmic reticulum | 2.3.1.7 | CRAT | -
MAR02845 | (8Z,11Z)-eicosadienoylcarnitine [cytosol] + L-carnitine [endoplasmic reticulum] <=> (8Z,11Z)-eicosadienoylcarnitine [endoplasmic reticulum] + L-carnitine [cytosol] | several | - | SLC22A5 | -
MAR02846 | (8Z,11Z)-eicosadienoyl-CoA + L-carnitine <=> (8Z,11Z)-eicosadienoylcarnitine + CoA | endoplasmic reticulum | 2.3.1.7 | CRAT | -
MAR02847 | (5Z,8Z,11Z)-eicosatrienoylcarnitine [cytosol] + L-carnitine [endoplasmic reticulum] <=> (5Z,8Z,11Z)-eicosatrienoylcarnitine [endoplasmic reticulum] + L-carnitine [cytosol] | several | - | SLC22A5 | -
MAR02848 | (5Z,8Z,11Z)-eicosatrienoyl-CoA + L-carnitine <=> (5Z,8Z,11Z)-eicosatrienoylcarnitine + CoA | endoplasmic reticulum | 2.3.1.7 | CRAT | -
MAR02849 | heneicosanoylcarnitine [endoplasmic reticulum] + L-carnitine [cytosol] <=> heneicosanoylcarnitine [cytosol] + L-carnitine [endoplasmic reticulum] | several | - | SLC22A5 | -
MAR02850 | CoA + heneicosanoylcarnitine <=> heneicosanoyl-CoA + L-carnitine | endoplasmic reticulum | 2.3.1.7 | CRAT | -
MAR02851 | docosanoylcarnitine [endoplasmic reticulum] + L-carnitine [cytosol] <=> docosanoylcarnitine [cytosol] + L-carnitine [endoplasmic reticulum] | several | - | SLC22A5 | -
MAR02852 | CoA + docosanoylcarnitine <=> docosanoyl-CoA + L-carnitine | endoplasmic reticulum | 2.3.1.7 | CRAT | -
MAR02853 | docosenoylcarnitine [endoplasmic reticulum] + L-carnitine [cytosol] <=> docosenoylcarnitine [cytosol] + L-carnitine [endoplasmic reticulum] | several | - | SLC22A5 | -
MAR02854 | (13Z)-docosenoyl-CoA + L-carnitine <=> CoA + docosenoylcarnitine | endoplasmic reticulum | 2.3.1.7 | CRAT | -
MAR02855 | docosenoylcarnitine(11) [endoplasmic reticulum] + L-carnitine [cytosol] <=> docosenoylcarnitine(11) [cytosol] + L-carnitine [endoplasmic reticulum] | several | - | SLC22A5 | -
MAR02856 | (11Z)-docosenoyl-CoA + L-carnitine <=> CoA + docosenoylcarnitine(11) | endoplasmic reticulum | 2.3.1.7 | CRAT | -
MAR02857 | L-carnitine [cytosol] + octadecatrienoylcarnitine [endoplasmic reticulum] <=> L-carnitine [endoplasmic reticulum] + octadecatrienoylcarnitine [cytosol] | several | - | SLC22A5 | -
MAR02859 | CoA + octadecatrienoylcarnitine <=> L-carnitine + linolenoyl-CoA | endoplasmic reticulum | 2.3.1.7 | CRAT | -
MAR02861 | (6Z,9Z,12Z,15Z)-octadecatetraenoylcarnitine [cytosol] + L-carnitine [endoplasmic reticulum] <=> (6Z,9Z,12Z,15Z)-octadecatetraenoylcarnitine [endoplasmic reticulum] + L-carnitine [cytosol] | several | - | SLC22A5 | -
MAR02862 | (6Z,9Z,12Z,15Z)-octadecatetraenoyl-CoA + L-carnitine <=> (6Z,9Z,12Z,15Z)-octadecatetraenoylcarnitine + CoA | endoplasmic reticulum | 2.3.1.7 | CRAT | -
MAR02863 | (8Z,11Z,14Z,17Z)-eicosatetraenoylcarnitine [cytosol] + L-carnitine [endoplasmic reticulum] <=> (8Z,11Z,14Z,17Z)-eicosatetraenoylcarnitine [endoplasmic reticulum] + L-carnitine [cytosol] | several | - | SLC22A5 | -
MAR02864 | (8Z,11Z,14Z,17Z)-eicosatetraenoyl-CoA + L-carnitine <=> (8Z,11Z,14Z,17Z)-eicosatetraenoylcarnitine + CoA | endoplasmic reticulum | 2.3.1.7 | CRAT | -
MAR02865 | (5Z,8Z,11Z,14Z,17Z)-eicosapentaenoylcarnitine [cytosol] + L-carnitine [endoplasmic reticulum] <=> (5Z,8Z,11Z,14Z,17Z)-eicosapentaenoylcarnitine [endoplasmic reticulum] + L-carnitine [cytosol] | several | - | SLC22A5 | -
MAR02866 | (5Z,8Z,11Z,14Z,17Z)-eicosapentaenoyl-CoA + L-carnitine <=> (5Z,8Z,11Z,14Z,17Z)-eicosapentaenoylcarnitine + CoA | endoplasmic reticulum | 2.3.1.7 | CRAT | -
MAR02867 | (7Z,10Z,13Z,16Z,19Z)-docosapentaenoylcarnitine [cytosol] + L-carnitine [endoplasmic reticulum] <=> (7Z,10Z,13Z,16Z,19Z)-docosapentaenoylcarnitine [endoplasmic reticulum] + L-carnitine [cytosol] | several | - | SLC22A5 | -
MAR02868 | (7Z,10Z,13Z,16Z,19Z)-docosapentaenoyl-CoA + L-carnitine <=> (7Z,10Z,13Z,16Z,19Z)-docosapentaenoylcarnitine + CoA | endoplasmic reticulum | 2.3.1.7 | CRAT | -
MAR02869 | docosahexaenoylcarnitine [endoplasmic reticulum] + L-carnitine [cytosol] <=> docosahexaenoylcarnitine [cytosol] + L-carnitine [endoplasmic reticulum] | several | - | SLC22A5 | -
MAR02870 | (4Z,7Z,10Z,13Z,16Z,19Z)-docosahexaenoyl-CoA + L-carnitine <=> CoA + docosahexaenoylcarnitine | endoplasmic reticulum | 2.3.1.7 | CRAT | -
MAR02871 | (11Z,14Z,17Z)-eicosatrienoylcarnitine [cytosol] + L-carnitine [endoplasmic reticulum] <=> (11Z,14Z,17Z)-eicosatrienoylcarnitine [endoplasmic reticulum] + L-carnitine [cytosol] | several | - | SLC22A5 | -
MAR02872 | (11Z,14Z,17Z)-eicosatrienoyl-CoA + L-carnitine <=> (11Z,14Z,17Z)-eicosatrienoylcarnitine + CoA | endoplasmic reticulum | 2.3.1.7 | CRAT | -
MAR02873 | 13,16,19-docosatrienoylcarnitine [cytosol] + L-carnitine [endoplasmic reticulum] <=> 13,16,19-docosatrienoylcarnitine [endoplasmic reticulum] + L-carnitine [cytosol] | several | - | SLC22A5 | -
MAR02874 | 13,16,19-docosatrienoyl-CoA + L-carnitine <=> 13,16,19-docosatrienoylcarnitine + CoA | endoplasmic reticulum | 2.3.1.7 | CRAT | -
MAR02875 | 10,13,16,19-docosatetraenoylcarnitine [cytosol] + L-carnitine [endoplasmic reticulum] <=> 10,13,16,19-docosatetraenoylcarnitine [endoplasmic reticulum] + L-carnitine [cytosol] | several | - | SLC22A5 | -
MAR02876 | 10,13,16,19-docosatetraenoyl-CoA + L-carnitine <=> 10,13,16,19-docosatetraenoylcarnitine + CoA | endoplasmic reticulum | 2.3.1.7 | CRAT | -
MAR02878 | 12,15,18,21-tetracosatetraenoylcarnitine [cytosol] + L-carnitine [endoplasmic reticulum] <=> 12,15,18,21-tetracosatetraenoylcarnitine [endoplasmic reticulum] + L-carnitine [cytosol] | several | - | SLC22A5 | -
MAR02879 | 12,15,18,21-tetracosatetraenoyl-CoA + L-carnitine <=> 12,15,18,21-tetracosatetraenoylcarnitine + CoA | endoplasmic reticulum | 2.3.1.7 | CRAT | -
MAR02880 | L-carnitine [cytosol] + linoleic-carnitine [endoplasmic reticulum] <=> L-carnitine [endoplasmic reticulum] + linoleic-carnitine [cytosol] | several | - | SLC22A5 | -
palmitoyl-CoA:L-carnitine O-palmitoyltransferase | CoA + linoleic-carnitine <=> L-carnitine + linoleoyl-CoA | endoplasmic reticulum | 2.3.1.7 | CRAT | -
MAR02884 | gamma-linolenoylcarnitine [endoplasmic reticulum] + L-carnitine [cytosol] <=> gamma-linolenoylcarnitine [cytosol] + L-carnitine [endoplasmic reticulum] | several | - | SLC22A5 | -
MAR02886 | CoA + gamma-linolenoylcarnitine <=> gamma-linolenoyl-CoA + L-carnitine | endoplasmic reticulum | 2.3.1.7 | CRAT | -
MAR02888 | eicosatrienoylcarnitine [endoplasmic reticulum] + L-carnitine [cytosol] <=> eicosatrienoylcarnitine [cytosol] + L-carnitine [endoplasmic reticulum] | several | - | SLC22A5 | -
MAR02890 | CoA + eicosatrienoylcarnitine <=> dihomo-gamma-linolenoyl-CoA + L-carnitine | endoplasmic reticulum | 2.3.1.7 | CRAT | -
MAR02892 | arachidonyl-carnitine [endoplasmic reticulum] + L-carnitine [cytosol] <=> arachidonyl-carnitine [cytosol] + L-carnitine [endoplasmic reticulum] | several | - | SLC22A5 | -
palmitoyl-CoA:L-carnitine O-palmitoyltransferase | arachidonyl-carnitine + CoA <=> arachidonyl-CoA + L-carnitine | endoplasmic reticulum | 2.3.1.7 | CRAT | -
MAR02896 | L-carnitine [cytosol] + ocosatetraenoylcarnitine [endoplasmic reticulum] <=> L-carnitine [endoplasmic reticulum] + ocosatetraenoylcarnitine [cytosol] | several | - | SLC22A5 | -
MAR02897 | (7Z,10Z,13Z,16Z)-docosatetraenoyl-CoA + L-carnitine <=> CoA + ocosatetraenoylcarnitine | endoplasmic reticulum | 2.3.1.7 | CRAT | -
MAR02898 | (4Z,7Z,10Z,13Z,16Z)-docosapentaenoylcarnitine [cytosol] + L-carnitine [endoplasmic reticulum] <=> (4Z,7Z,10Z,13Z,16Z)-docosapentaenoylcarnitine [endoplasmic reticulum] + L-carnitine [cytosol] | several | - | SLC22A5 | -
MAR02899 | (4Z,7Z,10Z,13Z,16Z)-docosapentaenoyl-CoA + L-carnitine <=> (4Z,7Z,10Z,13Z,16Z)-docosapentaenoylcarnitine + CoA | endoplasmic reticulum | 2.3.1.7 | CRAT | -
MAR02900 | eicosadienoylcarnitine [endoplasmic reticulum] + L-carnitine [cytosol] <=> eicosadienoylcarnitine [cytosol] + L-carnitine [endoplasmic reticulum] | several | - | SLC22A5 | -
MAR02901 | (11Z,14Z)-eicosadienoyl-CoA + L-carnitine <=> CoA + eicosadienoylcarnitine | endoplasmic reticulum | 2.3.1.7 | CRAT | -
MAR02902 | (13Z,16Z)-docosadienoylcarnitine [cytosol] + L-carnitine [endoplasmic reticulum] <=> (13Z,16Z)-docosadienoylcarnitine [endoplasmic reticulum] + L-carnitine [cytosol] | several | - | SLC22A5 | -
MAR02903 | (13Z,16Z)-docosadienoyl-CoA + L-carnitine <=> (13Z,16Z)-docosadienoylcarnitine + CoA + H+ | endoplasmic reticulum | 2.3.1.7 | CRAT | -
MAR02904 | 10,13,16-docosatrienoylcarnitine [cytosol] + L-carnitine [endoplasmic reticulum] <=> 10,13,16-docosatrienoylcarnitine [endoplasmic reticulum] + L-carnitine [cytosol] | several | - | SLC22A5 | -
MAR02905 | 10,13,16-docosatrienoyl-CoA + L-carnitine <=> 10,13,16-docosatrienoylcarnitine + CoA | endoplasmic reticulum | 2.3.1.7 | CRAT | -
MAR02906 | CoA + tricosanoylcarnitine <=> L-carnitine + tricosanoyl-CoA | cytosol | 2.3.1.21 | CPT1A or CPT1C or CPT1B | -
MAR02907 | L-carnitine [cytosol] + tricosanoylcarnitine [endoplasmic reticulum] <=> L-carnitine [endoplasmic reticulum] + tricosanoylcarnitine [cytosol] | several | - | SLC22A5 | -
MAR02908 | CoA + tricosanoylcarnitine <=> L-carnitine + tricosanoyl-CoA | endoplasmic reticulum | 2.3.1.7 | CRAT | -
MAR02910 | L-carnitine [cytosol] + tetracosanoylcarnitine [endoplasmic reticulum] <=> L-carnitine [endoplasmic reticulum] + tetracosanoylcarnitine [cytosol] | several | - | SLC22A5 | -
MAR02911 | CoA + tetracosanoylcarnitine <=> L-carnitine + tetracosanoyl-CoA | endoplasmic reticulum | 2.3.1.7 | CRAT | -
MAR02913 | (15Z)-tetracosenoylcarnitine [cytosol] + L-carnitine [endoplasmic reticulum] <=> (15Z)-tetracosenoylcarnitine [endoplasmic reticulum] + L-carnitine [cytosol] | several | - | SLC22A5 | -
MAR02914 | (15Z)-tetracosenoyl-CoA + L-carnitine <=> (15Z)-tetracosenoylcarnitine + CoA | endoplasmic reticulum | 2.3.1.7 | CRAT | -
MAR02909 | CoA + tetracosanoylcarnitine <=> L-carnitine + tetracosanoyl-CoA | cytosol | 2.3.1.21 | CPT1A or CPT1C or CPT1B | -
MAR02912 | (15Z)-tetracosenoyl-CoA + L-carnitine <=> (15Z)-tetracosenoylcarnitine + CoA | cytosol | 2.3.1.21 | CPT1A or CPT1C or CPT1B | -
MAR02915 | CoA + hexacosanoylcarnitine <=> hexacosanoyl-CoA + L-carnitine | cytosol | 2.3.1.21 | CPT1A or CPT1C or CPT1B | -
MAR02916 | hexacosanoylcarnitine [endoplasmic reticulum] + L-carnitine [cytosol] <=> hexacosanoylcarnitine [cytosol] + L-carnitine [endoplasmic reticulum] | several | - | SLC22A5 | -
MAR02917 | CoA + hexacosanoylcarnitine <=> hexacosanoyl-CoA + L-carnitine | endoplasmic reticulum | 2.3.1.7 | CRAT | -
MAR02919 | hexacosenoylcarnitine [endoplasmic reticulum] + L-carnitine [cytosol] <=> hexacosenoylcarnitine [cytosol] + L-carnitine [endoplasmic reticulum] | several | - | SLC22A5 | -
MAR02918 | CoA + hexacosenoylcarnitine <=> hexacosenoyl-CoA + L-carnitine | cytosol | 2.3.1.21 | CPT1A or CPT1C or CPT1B | -
MAR02921 | (9Z,12Z,15Z,18Z,21Z)-tetracosapentaenoyl-CoA + L-carnitine <=> (9Z,12Z,15Z,18Z,21Z)-tetracosapentaenoylcarnitine + CoA | cytosol | 2.3.1.21 | CPT1A or CPT1C or CPT1B | -
MAR02922 | (9Z,12Z,15Z,18Z,21Z)-tetracosapentaenoylcarnitine [cytosol] + L-carnitine [endoplasmic reticulum] <=> (9Z,12Z,15Z,18Z,21Z)-tetracosapentaenoylcarnitine [endoplasmic reticulum] + L-carnitine [cytosol] | several | - | SLC22A5 | -
MAR02923 | (9Z,12Z,15Z,18Z,21Z)-tetracosapentaenoyl-CoA + L-carnitine <=> (9Z,12Z,15Z,18Z,21Z)-tetracosapentaenoylcarnitine + CoA | endoplasmic reticulum | 2.3.1.7 | CRAT | -
MAR02924 | (9Z,12Z,15Z,18Z)-tetracosatetraenoyl-CoA + L-carnitine <=> (9Z,12Z,15Z,18Z)-tetracosatetraenoylcarnitine + CoA | cytosol | 2.3.1.21 | CPT1A or CPT1C or CPT1B | -
MAR02925 | (9Z,12Z,15Z,18Z)-tetracosatetraenoylcarnitine [cytosol] + L-carnitine [endoplasmic reticulum] <=> (9Z,12Z,15Z,18Z)-tetracosatetraenoylcarnitine [endoplasmic reticulum] + L-carnitine [cytosol] | several | - | SLC22A5 | -
MAR02926 | (9Z,12Z,15Z,18Z)-tetracosatetraenoyl-CoA + L-carnitine <=> (9Z,12Z,15Z,18Z)-tetracosatetraenoylcarnitine + CoA | endoplasmic reticulum | 2.3.1.7 | CRAT | -
MAR02927 | (6Z,9Z,12Z,15Z,18Z)-tetracosapentaenoyl-CoA + L-carnitine <=> (6Z,9Z,12Z,15Z,18Z)-tetracosapentaenoylcarnitine + CoA | cytosol | 2.3.1.21 | CPT1A or CPT1C or CPT1B | -
MAR02928 | (6Z,9Z,12Z,15Z,18Z)-tetracosapentaenoylcarnitine [cytosol] + L-carnitine [endoplasmic reticulum] <=> (6Z,9Z,12Z,15Z,18Z)-tetracosapentaenoylcarnitine [endoplasmic reticulum] + L-carnitine [cytosol] | several | - | SLC22A5 | -
MAR02929 | (6Z,9Z,12Z,15Z,18Z)-tetracosapentaenoyl-CoA + L-carnitine <=> (6Z,9Z,12Z,15Z,18Z)-tetracosapentaenoylcarnitine + CoA | endoplasmic reticulum | 2.3.1.7 | CRAT | -
MAR02930 | (6Z,9Z,12Z,15Z,18Z,21Z)-tetracosahexaenoyl-CoA + L-carnitine <=> (6Z,9Z,12Z,15Z,18Z,21Z)-tetracosahexaenoylcarnitine + CoA | cytosol | 2.3.1.21 | CPT1A or CPT1C or CPT1B | -
MAR02931 | (6Z,9Z,12Z,15Z,18Z,21Z)-tetracosahexaenoylcarnitine [cytosol] + L-carnitine [endoplasmic reticulum] <=> (6Z,9Z,12Z,15Z,18Z,21Z)-tetracosahexaenoylcarnitine [endoplasmic reticulum] + L-carnitine [cytosol] | several | - | SLC22A5 | -
MAR02932 | (6Z,9Z,12Z,15Z,18Z,21Z)-tetracosahexaenoyl-CoA + L-carnitine <=> (6Z,9Z,12Z,15Z,18Z,21Z)-tetracosahexaenoylcarnitine + CoA | endoplasmic reticulum | 2.3.1.7 | CRAT | -
MAR02920 | CoA + hexacosenoylcarnitine <=> hexacosenoyl-CoA + L-carnitine | endoplasmic reticulum | 2.3.1.7 | CRAT | -